output_orthofinder_from_HS (PaulineGHG/aucomana): L-isoleucine biosynthesis I (from threonine)
Organism: an organism or community that the file does not name
5 reactions and 12 genes.

- H+ + pyruvate + 2-oxobutanoate -> (S)-2-aceto-2-hydroxybutanoate + CO2 in the cytosol. 2-aceto-2-hydroxy-butyrate synthase, encoded by (LF82_1102) or (LF82_1107) or (LF82_1110) or (LF82_1108) or (LF82_1106) or (LF82_1109).
- H+ + (S)-2-aceto-2-hydroxybutanoate + NADPH -> (R)-2,3-dihydroxy-3-methylpentanoate + NADP+ in the cytosol. ketol-acid reductoisomerase, encoded by LF82_1103.
- (R)-2,3-dihydroxy-3-methylpentanoate -> H2O + (3S)-3-methyl-2-oxopentanoate in the cytosol. 2,3-Dihydroxy-3-methylvalerate dehydratase, encoded by LF82_1104.
- L-isoleucine + 2-oxoglutarate <-> L-glutamate + (3S)-3-methyl-2-oxopentanoate in the cytosol. branched-chain-amino-acid transaminase, encoded by LF82_1105.
- L-threonine -> (2Z)-2-aminobut-2-enoate + H2O + H+ in the cytosol. L-serine ammonia-lyase, encoded by (LF82_1101) or (LF82_2231) or (LF82_2095).